EMBL GEMs Novosphingobium barchaimii NS277: Nucleotide Salvage Pathway
Organism: Novosphingobium barchaimii NS277
89 reactions and 42 genes.
The model file names no subsystems; reactions are grouped by the subsystem or pathway that their identifiers have in BiGG, VMH, KEGG or MetaCyc, so a group may be only a fragment of its pathway.

reaction | equation | compartment | EC | gene rule | PMID
Adenylate kinase | AMP + ATP ⇌ 2 ADP | cytosol | 2.7.4.3 | WP_058735992.1 | -
Adentylate kinase (GTP) | AMP + GTP ⇌ ADP + GDP | cytosol | 2.7.4.4 | WP_058735992.1 | -
Adenylate cyclase | ATP → CAMP + Diphosphate | cytosol | 4.6.1.1 | - | -
3',5'-cyclic-nucleotide phosphodiesterase | CAMP + H2O → AMP + H+ | cytosol | 3.1.4.53 | WP_058737879.1 | -
AMP nucleosidase | AMP + H2O → Adenine + Alpha-D-Ribose 5-phosphate | cytosol | 3.2.2.4 | WP_058736849.1 | -
Adenine deaminase | Adenine + H+ + H2O → Hypoxanthine + Ammonium | cytosol | 3.5.4.2 | - | -
Hypoxanthine dehydrogenase | H2O + Hypoxanthine + NAD+ → H+ + NADH + Xanthine | cytosol | 1.17.1.4 | WP_058735114.1 or WP_058735115.1 or WP_058735299.1 | -
Purine-nucleoside phosphorylase (Xanthosine) | Phosphate + Xanthosine ⇌ Alpha-D-Ribose 1-phosphate + Xanthine | cytosol | 2.4.2.1 | - | -
Purine-nucleoside phosphorylase (Adenosine) | Adenosine + Phosphate ⇌ Adenine + Alpha-D-Ribose 1-phosphate | cytosol | 2.4.2.1 | - | -
Purine-nucleoside phosphorylase (Deoxyadenosine) | Deoxyadenosine + Phosphate ⇌ 2-Deoxy-D-ribose 1-phosphate + Adenine | cytosol | 2.4.2.1 | - | -
Purine-nucleoside phosphorylase (Deoxyguanosine) | Deoxyguanosine + Phosphate ⇌ 2-Deoxy-D-ribose 1-phosphate + Guanine | cytosol | 2.4.2.4 | - | -
Guanine deaminase | Guanine + H+ + H2O → Ammonium + Xanthine | cytosol | 3.5.4.3 | WP_058736170.1 | -
Xanthine dehydrogenase | H2O + NAD+ + Xanthine → H+ + NADH + Urate | cytosol | 1.17.1.4 | WP_058735114.1 or WP_058735115.1 or WP_058735299.1 | -
Xanthine phosphoribosyltransferase | 5-Phospho-alpha-D-ribose 1-diphosphate + Xanthine → Diphosphate + Xanthosine 5'-phosphate | cytosol | 2.4.2.8 | WP_058738137.1 | -
5'-nucleotidase (XMP) | H2O + Xanthosine 5'-phosphate → Phosphate + Xanthosine | cytosol | 3.1.3.5 | WP_058737034.1 | -
Guanine phosphoribosyltransferase | Guanine + 5-Phospho-alpha-D-ribose 1-diphosphate → GMP + Diphosphate | cytosol | 2.4.2.8 | WP_058738137.1 | -
Guanylate kinase (GMP:ATP) | ATP + GMP ⇌ ADP + GDP | cytosol | 2.7.4.8 | WP_058736065.1 | -
Pyrimidine-nucleoside phosphorylase (uracil) | Phosphate + Uridine ⇌ Alpha-D-Ribose 1-phosphate + Uracil | cytosol | 2.4.2.3 | - | -
Pyrimidine oxygenase | H+ + NADH + O2 + Uracil → NAD+ + Ureidoacrylate peracid | cytosol | - | - | -
Peroxyureidoacrylate hydrolase | H2O + Ureidoacrylate peracid → Carbamate + H+ + Peroxyaminoacrylate | cytosol | 3.5.1.110 | - | -
Carbamate deaminase | Carbamate + 2 H+ → CO2 + Ammonium | cytosol | 4.2.1.104 | none (spontaneous) | -
Peroxyaminoacrylate reductase | NADH + Peroxyaminoacrylate → 3-Aminoacrylate + H2O + NAD+ | cytosol | - | - | -
3-aminoacrylate hydrolase | 3-Aminoacrylate + H+ + H2O → Malonate semialdehyde + Ammonium | cytosol | 3.5.1.- | - | -
Hypoxanthine phosphoribosyltransferase (Hypoxanthine) | Hypoxanthine + 5-Phospho-alpha-D-ribose 1-diphosphate → IMP + Diphosphate | cytosol | 2.4.2.8 | WP_058738137.1 | -
ATP amine hydrolysis (spontaneous) | ATP + H+ + H2O → ITP + Ammonium | cytosol | 3.5.4.18 | none (spontaneous) | -
Adentylate kinase (ITP) | AMP + ITP ⇌ ADP + IDP | cytosol | - | WP_058735992.1 | -
Nucleoside-triphosphatase (ITP) | H2O + ITP → H+ + IDP + Phosphate | cytosol | 3.6.1.5 | WP_082667875.1 | -
Nucleoside triphosphate pyrophosphorylase (itp) | H2O + ITP → H+ + IMP + Diphosphate | cytosol | 3.6.1.8 | WP_058737690.1 | -
CMP nucleosidase | CMP + H2O → Cytosine + Alpha-D-Ribose 5-phosphate | cytosol | 3.2.2.10 | - | -
Cytosine deaminase | Cytosine + H+ + H2O → Ammonium + Uracil | cytosol | 3.5.4.1 | WP_058735560.1 | -
Cytidylate kinase (CMP) | ATP + CMP ⇌ ADP + CDP | cytosol | 2.7.4.25 | WP_058735458.1 or WP_058735996.1 | -
Nucleoside-diphosphate kinase (ATP:CDP) | ATP + CDP ⇌ ADP + CTP | cytosol | 2.7.4.6 | WP_058735935.1 | -
Nucleoside-triphosphatase (CTP) | CTP + H2O → CDP + H+ + Phosphate | cytosol | 3.6.1.5 | WP_082667875.1 | -
Ribonucleoside-diphosphate reductase (CDP) | CDP + Reduced thioredoxin → DCDP + H2O + Oxidized thioredoxin | cytosol | 1.17.4.1 | WP_058737986.1 | -
Cytidylate kinase (dCMP) | ATP + DCMP ⇌ ADP + DCDP | cytosol | 2.7.4.25 | WP_058735458.1 or WP_058735996.1 | -
Nucleoside-diphosphate kinase (ATP:dCDP) | ATP + DCDP ⇌ ADP + DCTP | cytosol | 2.7.4.6 | WP_058735935.1 | -
DCTP deaminase | DCTP + H+ + H2O → DUTP + Ammonium | cytosol | 3.5.4.13 | WP_058738148.1 | -
DUTP diphosphatase | DUTP + H2O → DUMP + H+ + Diphosphate | cytosol | 3.6.1.23 | WP_058737005.1 | -
Thymidylate synthase | DUMP + 5,10-Methylenetetrahydrofolate → 7,8-Dihydrofolate + DTMP | cytosol | 2.1.1.45 | WP_058736616.1 or WP_058737600.1 | -
DTMP kinase | ATP + DTMP ⇌ ADP + DTDP | cytosol | 2.7.4.9 | WP_058737647.1 | -
Nucleoside-diphosphate kinase (ATP:dTDP) | ATP + DTDP ⇌ ADP + DTTP | cytosol | 2.7.4.6 | WP_058735935.1 | -
Nucleoside triphosphate pyrophosphorylase (dttp) | DTTP + H2O → DTMP + H+ + Diphosphate | cytosol | 3.6.1.19 | WP_082668095.1 | -
5'-nucleotidase (dTMP) | DTMP + H2O → Phosphate + Thymidine | cytosol | 3.1.3.89 | WP_058737034.1 | -
Thymidine kinase (ATP:thymidine) | ATP + Thymidine → ADP + DTMP + H+ | cytosol | 2.7.1.21 | WP_058737120.1 | -
Uridylate kinase (dUMP) | ATP + DUMP ⇌ ADP + DUDP | cytosol | 2.7.4.9 | WP_058735996.1 | -
Nucleoside-diphosphate kinase (ATP:dUDP) | ATP + DUDP ⇌ ADP + DUTP | cytosol | 2.7.4.6 | WP_058735935.1 | -
Nucleoside triphosphate pyrophosphorylase (dctp) | DCTP + H2O → DCMP + H+ + Diphosphate | cytosol | 3.6.1.65 | WP_058735336.1 or WP_082668095.1 | -
5'-nucleotidase (dCMP) | DCMP + H2O → Deoxycytidine + Phosphate | cytosol | 3.1.3.89 | WP_058737034.1 | -
Deoxycytidine deaminase | Deoxycytidine + H+ + H2O → Deoxyuridine + Ammonium | cytosol | 3.5.4.5 | WP_058737243.1 | -
Deoxyuridine kinase (ATP:Deoxyuridine) | ATP + Deoxyuridine → ADP + DUMP + H+ | cytosol | 2.7.1.21 | WP_058737120.1 | -
Nucleoside triphosphate pyrophosphorylase (ctp) | CTP + H2O → CMP + H+ + Diphosphate | cytosol | 3.6.1.8 | WP_058735336.1 or WP_082668095.1 | -
Diguanylate cyclase | 2 GTP → 2 Diphosphate + Cyclic diguanosine monophosphate | cytosol | - | WP_058735097.1 or WP_058735855.1 or WP_058735970.1 or WP_058737012.1 or WP_058737183.1 or WP_058737610.1 or WP_058737879.1 or WP_082667854.1 or WP_082667891.1 or WP_082667916.1 or WP_082668149.1 | -
GTP amine hydrolysis (spontaneous) | GTP + H+ + H2O → Ammonium + XTP | cytosol | - | none (spontaneous) | -
Nucleoside triphosphate pyrophosphorylase (xtp) | H2O + XTP → H+ + Diphosphate + Xanthosine 5'-phosphate | cytosol | 3.6.1.66 | WP_058737690.1 | -
Linear diguanylate phosphodiesterase | H2O + 5-Phosphoguanylyl(3->5)guanosine → 2 GMP + H+ | cytosol | - | - | -
Nucleoside-diphosphate kinase (ATP:GDP) | ATP + GDP ⇌ ADP + GTP | cytosol | 2.7.4.6 | WP_058735935.1 | -
Nucleoside-diphosphate kinase (ATP:UDP) | ATP + UDP ⇌ ADP + UTP | cytosol | 2.7.4.6 | WP_058735935.1 | -
Nucleoside triphosphate pyrophosphorylase (utp) | H2O + UTP → H+ + Diphosphate + UMP | cytosol | 3.6.1.8 | WP_082668095.1 | -
5'-nucleotidase (UMP) | H2O + UMP → Phosphate + Uridine | cytosol | 3.1.3.5 | WP_058737034.1 | -
UMP kinase | ATP + UMP ⇌ ADP + UDP | cytosol | 2.7.4.4 | WP_058735458.1 or WP_058735996.1 | -
Nicotinate-nucleotide adenylyltransferase | ATP + H+ + Nicotinate D-ribonucleotide ⇌ Deamino-NAD+ + Diphosphate | cytosol | 2.7.7.18 | WP_058737413.1 | -
5'-nucleotidase (XMP) | H2O + Xanthosine 5'-phosphate → Phosphate + Xanthosine | periplasm | 3.1.3.5 | WP_058735267.1 | -
5'-nucleotidase (IMP) | H2O + IMP → Inosine + Phosphate | periplasm | 3.1.3.5 | WP_058735267.1 | -
5'-nucleotidase (UMP) | H2O + UMP → Phosphate + Uridine | periplasm | 3.1.3.5 | WP_058735267.1 | -
5'-nucleotidase (dCMP) | DCMP + H2O → Deoxycytidine + Phosphate | periplasm | 3.1.3.89 | WP_058735267.1 | -
5'-nucleotidase (CMP) | CMP + H2O → Cytidine + Phosphate | cytosol | 3.1.3.91 | WP_058737034.1 | -
Cytidine deaminase | Cytidine + H+ + H2O → Ammonium + Uridine | cytosol | 3.5.4.5 | WP_058737243.1 | -
5'-nucleotidase (CMP) | CMP + H2O → Cytidine + Phosphate | periplasm | 3.1.3.91 | WP_058735267.1 | -
5'-nucleotidase (dTMP) | DTMP + H2O → Phosphate + Thymidine | periplasm | 3.1.3.89 | WP_058735267.1 | -
5'-nucleotidase (dAMP) | DAMP + H2O → Deoxyadenosine + Phosphate | periplasm | 3.1.3.89 | WP_058735267.1 | -
5'-nucleotidase (AMP) | AMP + H2O → Adenosine + Phosphate | cytosol | 3.1.3.5 | WP_058737034.1 | -
Adenosine kinase | Adenosine + ATP → ADP + AMP + H+ | cytosol | 2.7.1.74 | WP_058735700.1 or WP_058735992.1 | -
5'-nucleotidase (AMP) | AMP + H2O → Adenosine + Phosphate | periplasm | 3.1.3.5 | WP_058735267.1 | -
5'-nucleotidase (dGMP) | DGMP + H2O → Deoxyguanosine + Phosphate | periplasm | 3.1.3.89 | WP_058735267.1 | -
Nucleoside-triphosphatase (GTP) | GTP + H2O → GDP + H+ + Phosphate | cytosol | 3.6.5.6 | WP_082667875.1 | -
Nucleoside triphosphate pyrophosphorylase (gtp) | GTP + H2O → GMP + H+ + Diphosphate | cytosol | 3.6.1.8 | WP_058737113.1 or WP_082668095.1 | -
Nucleoside triphosphate pyrophosphorylase (atp) | ATP + H2O → AMP + H+ + Diphosphate | cytosol | 3.6.1.8 | WP_082668095.1 | -
Ribonucleoside-diphosphate reductase (ADP) | ADP + Reduced thioredoxin → DADP + H2O + Oxidized thioredoxin | cytosol | 1.17.4.1 | WP_058737986.1 | -
Deoxyadenylate kinase | ATP + DAMP ⇌ ADP + DADP | cytosol | 2.7.4.3 | WP_058735992.1 or WP_058737975.1 | -
Nucleoside-diphosphate kinase (ATP:dADP) | ATP + DADP ⇌ ADP + DATP | cytosol | 2.7.4.6 | WP_058735935.1 | -
Nucleoside triphosphate pyrophosphorylase (datp) | DATP + H2O → DAMP + H+ + Diphosphate | cytosol | 3.6.1.19 | WP_082668095.1 | -
5'-nucleotidase (dAMP) | DAMP + H2O → Deoxyadenosine + Phosphate | cytosol | 3.1.3.89 | WP_058737034.1 | -
Ribonucleoside-diphosphate reductase (GDP) | GDP + Reduced thioredoxin → DGDP + H2O + Oxidized thioredoxin | cytosol | 1.17.4.1 | WP_058737986.1 | -
Deoxyguanylate kinase (dGMP:ATP) | ATP + DGMP ⇌ ADP + DGDP | cytosol | 2.7.4.8 | WP_058736065.1 | -
Nucleoside-diphosphate kinase (ATP:dGDP) | ATP + DGDP ⇌ ADP + DGTP | cytosol | 2.7.4.6 | WP_058735935.1 | -
Nucleoside triphosphate pyrophosphorylase (dgtp) | DGTP + H2O → DGMP + H+ + Diphosphate | cytosol | 3.6.1.19 | WP_058737113.1 or WP_082668095.1 | -
5'-nucleotidase (dGMP) | DGMP + H2O → Deoxyguanosine + Phosphate | cytosol | 3.1.3.89 | WP_058737034.1 | -
Nucleoside triphosphate tripolyhydrolase | DGTP + H2O → Deoxyguanosine + Inorganic triphosphate | cytosol | 3.1.5.1 | WP_058737963.1 | -
Ribonucleoside-diphosphate reductase (UDP) | Reduced thioredoxin + UDP → DUDP + H2O + Oxidized thioredoxin | cytosol | 1.17.4.1 | WP_058737986.1 | -

Genes: WP_058735992.1, WP_058735700.1, WP_058736849.1, WP_058735560.1, WP_058737243.1, WP_058735458.1, WP_058735996.1, WP_058737975.1, WP_058738148.1, WP_058736065.1, WP_058735097.1, WP_058735855.1, WP_058735970.1, WP_058737012.1, WP_058737183.1, WP_058737610.1, WP_058737879.1, WP_082667854.1, WP_082667891.1, WP_082667916.1, WP_082668149.1, WP_058737647.1, WP_058737120.1, WP_058737005.1, WP_058736170.1, WP_058738137.1, WP_058735114.1, WP_058735115.1, WP_058735299.1, WP_058735935.1, WP_058737413.1, WP_058737034.1, WP_058735267.1, WP_082667875.1, WP_058737113.1, WP_082668095.1, WP_058737690.1, WP_058735336.1, WP_058737963.1, WP_058737986.1, WP_058736616.1, WP_058737600.1